type IV lipoteichoic acid biosynthesis (S. pneumoniae) in Escherichia coli str. K-12 substr. MG1655
Subsystem of model_glucose_xylose (bioasp/seed2lp), a genome-scale metabolic model of Escherichia coli str. K-12 substr. MG1655. It holds 1 reaction.
The model file names no subsystems; reactions are grouped by the subsystem or pathway that their identifiers have in BiGG, VMH, KEGG or MetaCyc, so a group may be only a fragment of its pathway.

Boundary reactions, extracellular space, leaves the system: Choline.